AGORA2 Escherichia coli KTE62: Fluorobenzoate degradation
Organism: Escherichia coli KTE62
3 reactions and 1 gene.

reaction | equation | compartment | EC | gene rule | PMID
3FCHDCOR: 3-fluorocyclohexadiene-cis,cis-1,2-diol-1-carboxylate:NAD+oxidoreductase (decarboxylating) | 3-Fluorocyclohexadiene-cis,cis-1,2-diol-1-carboxylate + NAD+ → 3-Fluorocatechol + CO2 + NADH | cytosol | - | WP_000347625.1 | -
4FCHDCOR: 4-fluorocyclohexadiene-cis,cis-1,2-diol-1-carboxylate:NAD+oxidoreductase (decarboxylating) | 4-Fluorocyclohexadiene-cis,cis-1,2-diol-1-carboxylate + NAD+ ⇌ 4-Fluorocatechol + CO2 + NADH | cytosol | - | WP_000347625.1 | -
5FCHDCOR: 5-Fluorocyclohexadiene-cis,cis-1,2-diol-1-carboxylate:NAD+oxidoreductase (decarboxylating) | 5-Fluorocyclohexadiene-cis,cis-1,2-diol-1-carboxylate + NAD+ ⇌ 4-Fluorocatechol + CO2 + NADH | cytosol | - | WP_000347625.1 | -